Lactobacillus brevis strain TMW 1.2108 (Tjmoutinho/Lactobacillus): Drug metabolism - cytochrome P450
Organism: Levilactobacillus brevis
3 reactions and 6 genes.
The model file names no subsystems; reactions are grouped by the subsystem or pathway that their identifiers have in BiGG, VMH, KEGG or MetaCyc, so a group may be only a fragment of its pathway.

1. 4-hydroxy-5-phenyltetrahydro-1,3-oxazin-2-one:NAD+ oxidoreductase, EC 1.1.1.1
   NAD + 4-Hydroxy-5-phenyltetrahydro-1,3-oxazin-2-one <-> NADH + H+ + 5-Phenyl-1,3-oxazinane-2,4-dione  (cytosol)
   Genes: 1580__SBML_DOTwSBML_DOT__peg_._1118 or 1580__SBML_DOTwSBML_DOT__peg_._1275 or 1580__SBML_DOTwSBML_DOT__peg_._1276 or 1580__SBML_DOTwSBML_DOT__peg_._169 or 1580__SBML_DOTwSBML_DOT__peg_._2543 or 1580__SBML_DOTwSBML_DOT__peg_._320

2. alcophosphamide:NAD+ oxidoreductase, EC 1.1.1.1
   NADH + H+ + Aldophosphamide <-> NAD + Alcophosphamide  (cytosol)
   Genes: 1580__SBML_DOTwSBML_DOT__peg_._1118 or 1580__SBML_DOTwSBML_DOT__peg_._1275 or 1580__SBML_DOTwSBML_DOT__peg_._1276 or 1580__SBML_DOTwSBML_DOT__peg_._169 or 1580__SBML_DOTwSBML_DOT__peg_._2543 or 1580__SBML_DOTwSBML_DOT__peg_._320

3. 2-phenyl-1,3-propanediol monocarbamate:NAD+ oxidoreductase, EC 1.1.1.1
   NAD + 2-Phenyl-1,3-propanediol monocarbamate <-> NADH + H+ + 3-Carbamoyl-2-phenylpropionaldehyde  (cytosol)
   Genes: 1580__SBML_DOTwSBML_DOT__peg_._1118 or 1580__SBML_DOTwSBML_DOT__peg_._1275 or 1580__SBML_DOTwSBML_DOT__peg_._1276 or 1580__SBML_DOTwSBML_DOT__peg_._169 or 1580__SBML_DOTwSBML_DOT__peg_._2543 or 1580__SBML_DOTwSBML_DOT__peg_._320